A KEGG organism pathway
Organism: Streptomyces sp. PBH53 (Prokaryotes > Bacteria > Actinomycetota > Streptomyces) (part 3 of 9)
Projected from a reference pathway through KEGG orthologs, so not all of it need apply to this organism.

## Reaction sequence 33
2. 4-Aminobutanoate <=> Succinate semialdehyde. 4-Aminobutanoate + 2-Oxoglutarate <=> Succinate semialdehyde + L-Glutamate (R01648, EC 2.6.1.19). Catalysed by 4-aminobutyrate aminotransferase: QR97_32960; 4-aminobutyrate aminotransferase / (S)-3-amino-2-methylpropionate transaminase / 5-aminovalerate transaminase: QR97_19225.
3. Succinate semialdehyde <=> Succinate. Succinate semialdehyde + NAD+ + H2O <=> Succinate + NADH + H+ (R00713, EC 1.2.1.16). Catalysed by succinate-semialdehyde dehydrogenase / glutarate-semialdehyde dehydrogenase: QR97_20290, gabD2 (QR97_25025). Alternatively: Succinate semialdehyde + NADP+ + H2O <=> Succinate + NADPH + H+ (R00714, EC 1.2.1.16, 1.2.1.79). Catalysed by succinate-semialdehyde dehydrogenase / glutarate-semialdehyde dehydrogenase: QR97_20290, gabD2.

## Reaction sequence 34
1. L-Methionine <=> S-Adenosyl-L-methionine. Orthophosphate + Diphosphate + S-Adenosyl-L-methionine <=> ATP + L-Methionine + H2O (R00177, EC 2.5.1.6). Catalysed by S-adenosylmethionine synthetase: QR97_29810, QR97_36920.
2. S-Adenosyl-L-methionine <=> S-Adenosyl-L-homocysteine. S-Adenosyl-L-methionine + DNA cytosine <=> S-Adenosyl-L-homocysteine + 5-Methylcytosine in DNA (R04858, EC 2.1.1.37). Catalysed by DNA (cytosine-5)-methyltransferase 1: QR97_01835, QR97_31990.
3. S-Adenosyl-L-homocysteine <=> L-Homocysteine. S-Adenosyl-L-homocysteine + H2O <=> Adenosine + L-Homocysteine (R00192, EC 3.13.2.1). Catalysed by adenosylhomocysteinase: QR97_00565.
4. L-Serine + L-Homocysteine <=> L-Cystathionine. L-Serine + L-Homocysteine <=> L-Cystathionine + H2O (R01290, EC 4.2.1.22). Catalysed by cystathionine beta-synthase: QR97_00910, QR97_19090.

## Reaction sequence 35
1. IMP <=> N6-(1,2-Dicarboxyethyl)-AMP. GTP + IMP + L-Aspartate <=> GDP + Orthophosphate + N6-(1,2-Dicarboxyethyl)-AMP (R01135, EC 6.3.4.4). Catalysed by adenylosuccinate synthase: QR97_11775.
2. N6-(1,2-Dicarboxyethyl)-AMP <=> AMP. N6-(1,2-Dicarboxyethyl)-AMP <=> Fumarate + AMP (R01083, EC 4.3.2.2). Catalysed by adenylosuccinate lyase: QR97_20035.
3. AMP <=> ADP. ATP + AMP <=> 2 ADP (R00127, EC 2.7.4.3). Catalysed by adenylate kinase: QR97_05885.
4. ADP <=> ATP. ATP + NDP <=> ADP + Nucleoside triphosphate (R00331, EC 2.7.4.6). Catalysed by nucleoside-diphosphate kinase: QR97_03380, QR97_12565.

## Reaction sequence 36
1. alpha-D-Glucose <=> alpha-D-Glucose 6-phosphate. Reaction R01786 (QR97_15665, QR97_29120, QR97_32320, QR97_32585), as in step 1 of reaction sequence 6. Alternatively: Reaction R02189 (QR97_04825), as in step 1 of reaction sequence 6.
2. alpha-D-Glucose 6-phosphate <=> D-Glucose 1-phosphate. D-Glucose 1-phosphate <=> alpha-D-Glucose 6-phosphate (R00959, EC 5.4.2.2). Catalysed by phosphoglucomutase: QR97_36175.
3. D-Glucose 1-phosphate <=> UDP-glucose. UTP + D-Glucose 1-phosphate <=> Diphosphate + UDP-glucose (R00289, EC 2.7.7.9). Catalysed by UTP--glucose-1-phosphate uridylyltransferase: QR97_24365.

## Reaction sequence 37
1. Choline <=> Betaine aldehyde. Choline + Oxygen <=> Betaine aldehyde + Hydrogen peroxide (R01022, EC 1.1.3.17). Catalysed by choline oxidase: QR97_30125.
2. Betaine aldehyde <=> Betaine. Betaine aldehyde + NAD+ + H2O <=> Betaine + NADH + 2 H+ (R02565, EC 1.2.1.8). Catalysed by betaine-aldehyde dehydrogenase: QR97_09795, QR97_19270, QR97_24800, QR97_30135. Alternatively: Betaine aldehyde + NADP+ + H2O <=> Betaine + NADPH + 2 H+ (R02566, EC 1.2.1.8). Catalysed by betaine-aldehyde dehydrogenase: QR97_09795, QR97_19270, QR97_24800, QR97_30135. Alternatively: Betaine aldehyde + Oxygen + H2O <=> Betaine + Hydrogen peroxide (R08211, EC 1.1.3.17). Catalysed by choline oxidase: QR97_30125.

## Reaction sequence 38
1. Glycine + Lipoylprotein <=> [Protein]-S8-aminomethyldihydrolipoyllysine + CO2 (R03425, EC 1.4.4.2). Catalysed by glycine cleavage system P protein (glycine dehydrogenase): QR97_30825.
2. [Protein]-S8-aminomethyldihydrolipoyllysine + Tetrahydrofolate <=> Dihydrolipoylprotein + 5,10-Methylenetetrahydrofolate + Ammonia (R04125, EC 2.1.2.10). Catalysed by glycine cleavage system T protein (aminomethyltransferase): QR97_08875.
3. Dihydrolipoylprotein <=> Lipoylprotein. Dihydrolipoylprotein + NAD+ <=> Lipoylprotein + NADH + H+ (R03815, EC 1.8.1.4). Catalysed by dihydrolipoyl dehydrogenase: QR97_02770, QR97_22780.
4. From the substrate of step 2: Glycine + Tetrahydrofolate <=> Ammonia + 5,10-Methylenetetrahydrofolate. Glycine + Tetrahydrofolate + NAD+ <=> 5,10-Methylenetetrahydrofolate + Ammonia + CO2 + NADH + H+ (R01221, EC 1.4.1.27). Catalysed by glycine cleavage system P protein (glycine dehydrogenase): QR97_30825; dihydrolipoyl dehydrogenase: QR97_02770, QR97_22780; glycine cleavage system T protein (aminomethyltransferase): QR97_08875; glycine cleavage system H protein: QR97_08870, QR97_11525.

## Reaction sequence 39
1. D-Galactose <=> alpha-D-Galactose (R10619, EC 5.1.3.3). Catalysed by aldose 1-epimerase: QR97_05085, QR97_05170, QR97_11690.
2. alpha-D-Galactose <=> alpha-D-Galactose 1-phosphate. ATP + alpha-D-Galactose <=> ADP + alpha-D-Galactose 1-phosphate (R01092, EC 2.7.1.6). Catalysed by galactokinase: QR97_24130.
3. alpha-D-Galactose 1-phosphate + UDP-glucose <=> UDP-alpha-D-galactose + D-Glucose 1-phosphate. UDP-glucose + alpha-D-Galactose 1-phosphate <=> D-Glucose 1-phosphate + UDP-alpha-D-galactose (R00955, EC 2.7.7.12). Catalysed by UDPglucose--hexose-1-phosphate uridylyltransferase: QR97_24140.
4. UDP-alpha-D-galactose <=> UDP-glucose. UDP-glucose <=> UDP-alpha-D-galactose (R00291, EC 5.1.3.2). Catalysed by UDP-glucose 4-epimerase: QR97_00195, QR97_14620, QR97_17265, QR97_24135.

## Reaction sequence 40
1. 3-Methyl-2-oxobutanoic acid + Acetyl-CoA <=> alpha-Isopropylmalate. alpha-Isopropylmalate + CoA <=> Acetyl-CoA + 3-Methyl-2-oxobutanoic acid + H2O (R01213, EC 2.3.3.13). Catalysed by 2-isopropylmalate synthase: QR97_07960, QR97_08815, QR97_09205.
2. alpha-Isopropylmalate => (2R,3S)-3-Isopropylmalate. alpha-Isopropylmalate <=> 2-Isopropylmaleate + H2O (R03968, EC 4.2.1.33). Catalysed by 3-isopropylmalate/(R)-2-methylmalate dehydratase large subunit: QR97_09375; 3-isopropylmalate/(R)-2-methylmalate dehydratase small subunit: QR97_09380. Then: (2R,3S)-3-Isopropylmalate <=> 2-Isopropylmaleate + H2O (R04001, EC 4.2.1.33). Catalysed by 3-isopropylmalate/(R)-2-methylmalate dehydratase large subunit: QR97_09375; 3-isopropylmalate/(R)-2-methylmalate dehydratase small subunit: QR97_09380.
3. (2R,3S)-3-Isopropylmalate <=> 4-Methyl-2-oxopentanoate. (2R,3S)-3-Isopropylmalate + NAD+ <=> (2S)-2-Isopropyl-3-oxosuccinate + NADH + H+ (R04426, EC 1.1.1.85). Catalysed by 3-isopropylmalate dehydrogenase: QR97_09165. Then: 4-Methyl-2-oxopentanoate + CO2 <=> (2S)-2-Isopropyl-3-oxosuccinate (R01652). Non-enzymatic.

## Reaction sequence 41
1. Octanoyl-[acp] <=> [Lipoyl-carrier protein E2]-N6-octanoyl-L-lysine. Octanoyl-[acp] + Lipoyl-carrier protein E2 <=> [Lipoyl-carrier protein E2]-N6-octanoyl-L-lysine + Acyl-carrier protein (R12427, EC 2.3.1.181). Catalysed by lipoyl(octanoyl) transferase: QR97_02870.
2. [Lipoyl-carrier protein E2]-N6-octanoyl-L-lysine <=> Enzyme N6-(dihydrolipoyl)lysine. [Lipoyl-carrier protein E2]-N6-octanoyl-L-lysine + [Fe-S] cluster scaffold protein carrying a [4Fe-4S]2+ cluster + 2 S-Adenosyl-L-methionine + 2 Reduced [2Fe-2S] ferredoxin + 8 H+ <=> Enzyme N6-(dihydrolipoyl)lysine + [Fe-S] cluster scaffold protein + 2 Hydrogen sulfide + 4 Fe2+ + 2 L-Methionine + 2 5'-Deoxyadenosine + 2 Oxidized [2Fe-2S] ferredoxin (R12423, EC 2.8.1.8). Catalysed by lipoyl synthase: QR97_02875.
3. From the substrate of step 1: Octanoyl-[acp] <=> [Glycine cleavage system H]-N6-octanoyl-L-lysine. Octanoyl-[acp] + Glycine cleavage system H <=> [Glycine cleavage system H]-N6-octanoyl-L-lysine + Acyl-carrier protein (R12428, EC 2.3.1.181). Catalysed by lipoyl(octanoyl) transferase: QR97_02870.
4. [Glycine cleavage system H]-N6-octanoyl-L-lysine <=> Dihydrolipoylprotein. [Glycine cleavage system H]-N6-octanoyl-L-lysine + [Fe-S] cluster scaffold protein carrying a [4Fe-4S]2+ cluster + 2 S-Adenosyl-L-methionine + 2 Reduced [2Fe-2S] ferredoxin + 8 H+ <=> Dihydrolipoylprotein + [Fe-S] cluster scaffold protein + 2 Hydrogen sulfide + 4 Fe2+ + 2 L-Methionine + 2 5'-Deoxyadenosine + 2 Oxidized [2Fe-2S] ferredoxin (R12424, EC 2.8.1.8). Catalysed by lipoyl synthase: QR97_02875.

## Reaction sequence 42
1. L-Ornithine <=> L-Glutamate 5-semialdehyde. L-Ornithine + 2-Oxoglutarate <=> L-Glutamate 5-semialdehyde + L-Glutamate (R00667, EC 2.6.1.13). Catalysed by ornithine--oxo-acid transaminase: rocD (QR97_14250), QR97_14705, rocD (QR97_20215).
2. L-Glutamate 5-semialdehyde <=> (S)-1-Pyrroline-5-carboxylate. L-Glutamate 5-semialdehyde <=> (S)-1-Pyrroline-5-carboxylate + H2O (R03314). Non-enzymatic.
3. (S)-1-Pyrroline-5-carboxylate <=> L-Proline. L-Proline + NAD+ <=> (S)-1-Pyrroline-5-carboxylate + NADH + H+ (R01248, EC 1.5.1.2). Catalysed by pyrroline-5-carboxylate reductase: QR97_26795, QR97_32450. Alternatively: L-Proline + NADP+ <=> (S)-1-Pyrroline-5-carboxylate + NADPH + H+ (R01251, EC 1.5.1.2). Catalysed by pyrroline-5-carboxylate reductase: QR97_26795, QR97_32450.
4. L-Proline <=> (S)-1-Pyrroline-5-carboxylate. L-Proline + Quinone <=> (S)-1-Pyrroline-5-carboxylate + Hydroquinone (R01253, EC 1.5.5.2). Catalysed by proline dehydrogenase: QR97_09135.

## Reaction sequence 43
1. 3-Phospho-D-glycerate <=> 3-Phosphonooxypyruvate. 3-Phospho-D-glycerate + NAD+ <=> 3-Phosphonooxypyruvate + NADH + H+ (R01513, EC 1.1.1.95). Catalysed by D-3-phosphoglycerate dehydrogenase / 2-oxoglutarate reductase: QR97_09110, QR97_24655, QR97_38955.
2. 3-Phosphonooxypyruvate <=> O-Phospho-L-serine. O-Phospho-L-serine + 2-Oxoglutarate <=> 3-Phosphonooxypyruvate + L-Glutamate (R04173, EC 2.6.1.52). Catalysed by phosphoserine aminotransferase: QR97_15330.
3. O-Phospho-L-serine <=> L-Serine. O-Phospho-L-serine + H2O <=> L-Serine + Orthophosphate (R00582, EC 3.1.3.3). Catalysed by phosphoserine phosphatase: QR97_29280.

## Reaction sequence 44
1. Dimethylallyl diphosphate + Isopentenyl diphosphate <=> Geranyl diphosphate. Dimethylallyl diphosphate + Isopentenyl diphosphate <=> Diphosphate + Geranyl diphosphate (R01658, EC 2.5.1.1). Catalysed by geranylgeranyl diphosphate synthase, type I: QR97_01510, QR97_14675, QR97_38355; geranylgeranyl diphosphate synthase, type II: QR97_17695.
2. Geranyl diphosphate + Isopentenyl diphosphate <=> trans,trans-Farnesyl diphosphate. Geranyl diphosphate + Isopentenyl diphosphate <=> Diphosphate + trans,trans-Farnesyl diphosphate (R02003, EC 2.5.1.10). Catalysed by geranylgeranyl diphosphate synthase, type I: QR97_01510, QR97_14675, QR97_38355; geranylgeranyl diphosphate synthase, type II: QR97_17695.
3. trans,trans-Farnesyl diphosphate + Isopentenyl diphosphate <=> Geranylgeranyl diphosphate. trans,trans-Farnesyl diphosphate + Isopentenyl diphosphate <=> Diphosphate + Geranylgeranyl diphosphate (R02061, EC 2.5.1.29). Catalysed by geranylgeranyl diphosphate synthase, type I: QR97_01510, QR97_14675, QR97_38355; geranylgeranyl diphosphate synthase, type II: QR97_17695.

## Reaction sequence 45
1. L-Glutamate <=> L-Glutamyl 5-phosphate. ATP + L-Glutamate <=> ADP + L-Glutamyl 5-phosphate (R00239, EC 2.7.2.11). Catalysed by glutamate 5-kinase: QR97_12680.
2. L-Glutamyl 5-phosphate <=> L-Glutamate 5-semialdehyde. L-Glutamate 5-semialdehyde + Orthophosphate + NADP+ <=> L-Glutamyl 5-phosphate + NADPH + H+ (R03313, EC 1.2.1.41). Catalysed by glutamate-5-semialdehyde dehydrogenase: QR97_12690.
3. L-Glutamate 5-semialdehyde <=> (S)-1-Pyrroline-5-carboxylate. L-Glutamate 5-semialdehyde <=> (S)-1-Pyrroline-5-carboxylate + H2O (R03314). Non-enzymatic.
4. (S)-1-Pyrroline-5-carboxylate <=> L-Proline. Reaction R01251 (QR97_26795, QR97_32450), as in step 3 of reaction sequence 42.

## Reaction sequence 46
1. Propanoyl-CoA <=> (S)-Methylmalonyl-CoA. ATP + Propanoyl-CoA + HCO3- <=> ADP + Orthophosphate + (S)-Methylmalonyl-CoA (R01859, EC 6.4.1.3). Catalysed by acetyl-CoA/propionyl-CoA/long-chain acyl-CoA carboxylase, biotin carboxylase, biotin carboxyl carrier protein: QR97_05550; propionyl-CoA/long-chain acyl-CoA carboxylase carboxyl transferase subunit: QR97_05570, QR97_26045; acyl-CoA carboxylase epsilon subunit: QR97_05565.
2. (S)-Methylmalonyl-CoA <=> (R)-Methylmalonyl-CoA. (R)-Methylmalonyl-CoA <=> (S)-Methylmalonyl-CoA (R02765, EC 5.1.99.1). Catalysed by methylmalonyl-CoA/ethylmalonyl-CoA epimerase: QR97_08435.
3. (R)-Methylmalonyl-CoA <=> Succinyl-CoA (R00833, EC 5.4.99.2). Catalysed by methylmalonyl-CoA mutase: QR97_21170, QR97_21175; methylmalonyl-CoA mutase, N-terminal domain: QR97_14395.

## Reaction sequence 47
1. Pyruvate + Thiamin diphosphate => 2-(alpha-Hydroxyethyl)thiamine diphosphate. Pyruvate + Thiamin diphosphate <=> 2-(alpha-Hydroxyethyl)thiamine diphosphate + CO2 (R00014, EC 1.2.4.1, 2.2.1.6). Catalysed by pyruvate dehydrogenase E1 component: QR97_02820, QR97_05255; acetolactate synthase I/II/III large subunit: QR97_06865, QR97_09095; acetolactate synthase I/III small subunit: QR97_09100.
2. 2-(alpha-Hydroxyethyl)thiamine diphosphate + Enzyme N6-(lipoyl)lysine <=> [Dihydrolipoyllysine-residue acetyltransferase] S-acetyldihydrolipoyllysine + Thiamin diphosphate (R03270, EC 1.2.4.1). Catalysed by pyruvate dehydrogenase E1 component: QR97_02820, QR97_05255.
3. [Dihydrolipoyllysine-residue acetyltransferase] S-acetyldihydrolipoyllysine => Acetyl-CoA + Enzyme N6-(dihydrolipoyl)lysine. Acetyl-CoA + Enzyme N6-(dihydrolipoyl)lysine <=> CoA + [Dihydrolipoyllysine-residue acetyltransferase] S-acetyldihydrolipoyllysine (R02569, EC 2.3.1.12). Catalysed by pyruvate dehydrogenase E2 component (dihydrolipoyllysine-residue acetyltransferase): QR97_02775.
- Alternative to steps 1-3: Pyruvate <=> Acetyl-CoA. Pyruvate + CoA + NAD+ <=> Acetyl-CoA + CO2 + NADH + H+ (R00209, EC 1.2.1.104). Catalysed by pyruvate dehydrogenase E1 component: QR97_02820, QR97_05255; dihydrolipoyl dehydrogenase: QR97_02770, QR97_22780; pyruvate dehydrogenase E2 component (dihydrolipoyllysine-residue acetyltransferase): QR97_02775. Alternatively: 2 Reduced ferredoxin + Acetyl-CoA + CO2 + 2 H+ <=> 2 Oxidized ferredoxin + Pyruvate + CoA (R01196, EC 1.2.7.11). Catalysed by 2-oxoglutarate/2-oxoacid ferredoxin oxidoreductase subunit alpha: QR97_06305; 2-oxoglutarate/2-oxoacid ferredoxin oxidoreductase subunit beta: QR97_06310.
4. Enzyme N6-(dihydrolipoyl)lysine <=> Enzyme N6-(lipoyl)lysine. Reaction R07618 (QR97_02770, QR97_22780), as in step 6 of reaction sequence 2.

## Reaction sequence 48
1. Phosphatidate <=> CDP-diacylglycerol. CTP + Phosphatidate <=> Diphosphate + CDP-diacylglycerol (R01799, EC 2.7.7.41). Catalysed by phosphatidate cytidylyltransferase: QR97_09720, QR97_36225.
2. CDP-diacylglycerol <=> Phosphatidylserine. CDP-diacylglycerol + L-Serine <=> CMP + Phosphatidylserine (R01800, EC 2.7.8.8). Catalysed by CDP-diacylglycerol---serine O-phosphatidyltransferase: QR97_30540.
3. Phosphatidylserine <=> Phosphatidylethanolamine. Phosphatidylserine <=> Phosphatidylethanolamine + CO2 (R02055, EC 4.1.1.65). Catalysed by phosphatidylserine decarboxylase: QR97_30535.

## Reaction sequence 49
1. D-Fructose 6-phosphate <=> D-Mannose 6-phosphate. D-Mannose 6-phosphate <=> D-Fructose 6-phosphate (R00772, EC 5.3.1.8). Catalysed by mannose-6-phosphate isomerase: QR97_00550, QR97_35905.
2. D-Mannose 6-phosphate <=> D-Mannose 1-phosphate (R01818, EC 5.4.2.8). Catalysed by phosphomannomutase: manB (QR97_00540), QR97_05520; mannose-1-phosphate guanylyltransferase / phosphomannomutase: QR97_30875.
3. D-Mannose 1-phosphate <=> GDP-mannose. GTP + D-Mannose 1-phosphate <=> Diphosphate + GDP-mannose (R00885, EC 2.7.7.13). Catalysed by mannose-1-phosphate guanylyltransferase: QR97_00490; mannose-1-phosphate guanylyltransferase / phosphomannomutase: QR97_30875.

## Reaction sequence 50
1. Acetyl-CoA <=> Acetyl phosphate. Acetyl-CoA + Orthophosphate <=> CoA + Acetyl phosphate (R00230, EC 2.3.1.8). Catalysed by phosphate acetyltransferase: QR97_08550.
2. Acetyl phosphate <=> Acetate. ATP + Acetate <=> ADP + Acetyl phosphate (R00315, EC 2.7.2.1). Catalysed by acetate kinase: QR97_08545.

## Reaction sequence 51 (genes listed for only part of it)
1. Acetyl-CoA <=> Pyruvate. Reaction R01196 (QR97_06305, QR97_06310), as in the alternative to steps 1-3 of reaction sequence 47.
2. Pyruvate <=> Phosphoenolpyruvate. ATP + Pyruvate + Orthophosphate <=> AMP + Phosphoenolpyruvate + Diphosphate (R00206, EC 2.7.9.1). Catalysed by pyruvate, orthophosphate dikinase: QR97_07780.
3. Phosphoenolpyruvate <=> Oxaloacetate. Orthophosphate + Oxaloacetate <=> H2O + Phosphoenolpyruvate + CO2 (R00345, EC 4.1.1.31). Catalysed by phosphoenolpyruvate carboxylase: QR97_24095.
- Alternative to steps 2-3: Pyruvate <=> Oxaloacetate. ATP + Pyruvate + HCO3- <=> ADP + Orthophosphate + Oxaloacetate (R00344, EC 6.4.1.1). Catalysed by pyruvate carboxylase: QR97_38085.
4. Oxaloacetate <=> (S)-Malate. Reaction R00342 (QR97_24825), as in step 10 of reaction sequence 2.
5. (S)-Malate <=> Fumarate. Reaction R01082 (QR97_04870, aspA), as in step 9 of reaction sequence 2.
6. Fumarate <=> Succinate. Reaction R02164 (sdhA, QR97_14330, QR97_04680, QR97_14325, QR97_34315, QR97_14340, QR97_34325, QR97_14335), as in step 8 of reaction sequence 2.
7. Succinate <=> Succinyl-CoA. Reaction R00405 (QR97_24895, QR97_24900), as in step 7 of reaction sequence 2.
8. Succinyl-CoA <=> 2-Oxoglutarate. Reaction R01197 (QR97_06305, QR97_06310), as in the alternative to steps 4-5 of reaction sequence 2.
9. 2-Oxoglutarate <=> Isocitrate. Reaction R00267 (QR97_34525), as in step 3 of reaction sequence 2.
10. Isocitrate <=> cis-Aconitate. Reaction R01900 (acnA), as in step 2 of reaction sequence 2.
11. cis-Aconitate <=> Citrate. Reaction R01325 (acnA), as in step 2 of reaction sequence 2.
12. Citrate <=> (3S)-Citryl-CoA. Reaction R01322. No gene is listed for this step.
13. (3S)-Citryl-CoA <=> Oxaloacetate + Acetyl-CoA. Reaction R00354. No gene is listed for this step.

## Reaction sequence 52 (genes listed for only part of it)
1. Uroporphyrinogen III <=> Precorrin 2. Reaction R03194 (QR97_29770, QR97_00240), as in step 6 of reaction sequence 14.
2. Precorrin 2 <=> Sirohydrochlorin. Reaction R03947 (QR97_29770), as in step 7 of reaction sequence 14.
3. Sirohydrochlorin <=> Cobalt-sirohydrochlorin. Sirohydrochlorin + Cobalt ion <=> Cobalt-sirohydrochlorin + 2 H+ (R05807, EC 4.99.1.3). Catalysed by sirohydrochlorin cobaltochelatase: QR97_33360.
4. Cobalt-sirohydrochlorin <=> Cobalt-factor III. Cobalt-sirohydrochlorin + S-Adenosyl-L-methionine <=> Cobalt-factor III + S-Adenosyl-L-homocysteine (R05808, EC 2.1.1.151). Catalysed by precorrin-2/cobalt-factor-2 C20-methyltransferase: QR97_33390.
5. Cobalt-factor III <=> Cobalt-precorrin 4. S-Adenosyl-L-methionine + Cobalt-factor III + Reduced acceptor <=> S-Adenosyl-L-homocysteine + Cobalt-precorrin 4 + Acceptor (R11580, EC 2.1.1.272). Catalysed by cobalt-precorrin 5A hydrolase / cobalt-factor III methyltransferase / precorrin-3B C17-methyltransferase: QR97_33370.
6. Cobalt-precorrin 4 <=> Cobalt-precorrin 5A. Cobalt-precorrin 4 + S-Adenosyl-L-methionine <=> Cobalt-precorrin 5A + S-Adenosyl-L-homocysteine (R05810, EC 2.1.1.271). Catalysed by precorrin-4/cobalt-precorrin-4 C11-methyltransferase: QR97_33380.
7. Cobalt-precorrin 5A <=> Cobalt-precorrin 5B. Cobalt-precorrin 5A + H2O <=> Cobalt-precorrin 5B + Acetaldehyde (R07772, EC 3.7.1.12). Catalysed by cobalt-precorrin 5A hydrolase / cobalt-factor III methyltransferase / precorrin-3B C17-methyltransferase: QR97_33370.
8. Cobalt-precorrin 5B <=> Cobalt-precorrin 6. Reaction R07773. No gene is listed for this step.
9. Cobalt-precorrin 6 <=> Cobalt-dihydro-precorrin 6. Cobalt-precorrin 6 + NADH + H+ <=> Cobalt-dihydro-precorrin 6 + NAD+ (R05812, EC 1.3.1.106). Catalysed by precorrin-6A/cobalt-precorrin-6A reductase: QR97_34885.
10. Cobalt-dihydro-precorrin 6 <=> Cobalt-precorrin 7. Cobalt-dihydro-precorrin 6 + S-Adenosyl-L-methionine <=> Cobalt-precorrin 7 + S-Adenosyl-L-homocysteine + CO2 (R07774, EC 2.1.1.196). Catalysed by precorrin-6B C5,15-methyltransferase / cobalt-precorrin-6B C5,C15-methyltransferase: QR97_29760, QR97_33375.
11. Cobalt-precorrin 7 <=> Cobalt-precorrin 8. Cobalt-precorrin 7 + S-Adenosyl-L-methionine <=> Cobalt-precorrin 8 + S-Adenosyl-L-homocysteine (R07775, EC 2.1.1.289). Catalysed by precorrin-6B C5,15-methyltransferase / cobalt-precorrin-6B C5,C15-methyltransferase: QR97_29760, QR97_33375.
12. Cobalt-precorrin 8 <=> Cobyrinate (R05814, EC 5.4.99.60). Catalysed by precorrin-8X/cobalt-precorrin-8 methylmutase: QR97_33365.
13. Cobyrinate <=> Cob(II)yrinate a,c diamide. Cobyrinate + 2 L-Glutamine + 2 ATP + 2 H2O <=> Cob(II)yrinate a,c diamide + 2 L-Glutamate + 2 ADP + 2 Orthophosphate (R05815, EC 6.3.5.11). Catalysed by cobyrinic acid a,c-diamide synthase: QR97_33395.

## Reaction sequence 53 (genes listed for only part of it)
1. GTP <=> Formamidopyrimidine nucleoside triphosphate. GTP + H2O <=> Formamidopyrimidine nucleoside triphosphate (R00428, EC 3.5.4.16). Catalysed by GTP cyclohydrolase IA: QR97_07265.
2. Formamidopyrimidine nucleoside triphosphate <=> 2,5-Diaminopyrimidine nucleoside triphosphate. Formamidopyrimidine nucleoside triphosphate + H2O <=> 2,5-Diaminopyrimidine nucleoside triphosphate + Formate (R05046, EC 3.5.4.16). Catalysed by GTP cyclohydrolase IA: QR97_07265.
3. 2,5-Diaminopyrimidine nucleoside triphosphate <=> 2,5-Diamino-6-(5'-triphosphoryl-3',4'-trihydroxy-2'-oxopentyl)-amino-4-oxopyrimidine (R05048, EC 3.5.4.16). Catalysed by GTP cyclohydrolase IA: QR97_07265.
4. 2,5-Diamino-6-(5'-triphosphoryl-3',4'-trihydroxy-2'-oxopentyl)-amino-4-oxopyrimidine <=> 7,8-Dihydroneopterin 3'-triphosphate. 7,8-Dihydroneopterin 3'-triphosphate + H2O <=> 2,5-Diamino-6-(5'-triphosphoryl-3',4'-trihydroxy-2'-oxopentyl)-amino-4-oxopyrimidine (R04639, EC 3.5.4.16). Catalysed by GTP cyclohydrolase IA: QR97_07265.
5. 7,8-Dihydroneopterin 3'-triphosphate <=> Dihydroneopterin phosphate. Reaction R04638. No gene is listed for this step.
6. Dihydroneopterin phosphate <=> 7,8-Dihydroneopterin. Reaction R04621. No gene is listed for this step.
- Alternative to steps 5-6: 7,8-Dihydroneopterin 3'-triphosphate <=> 7,8-Dihydroneopterin. 7,8-Dihydroneopterin 3'-triphosphate + 3 H2O <=> 7,8-Dihydroneopterin + 3 Orthophosphate (R04620, EC 3.1.3.1). Catalysed by alkaline phosphatase D: QR97_12655, QR97_19965, QR97_26360.
7. 7,8-Dihydroneopterin <=> 6-(Hydroxymethyl)-7,8-dihydropterin. 7,8-Dihydroneopterin <=> Glycolaldehyde + 6-(Hydroxymethyl)-7,8-dihydropterin (R03504, EC 4.1.2.25). Catalysed by 7,8-dihydroneopterin aldolase/epimerase/oxygenase: QR97_07280.
8. 6-(Hydroxymethyl)-7,8-dihydropterin <=> 6-Hydroxymethyl-7,8-dihydropterin diphosphate. ATP + 6-(Hydroxymethyl)-7,8-dihydropterin <=> AMP + 6-Hydroxymethyl-7,8-dihydropterin diphosphate (R03503, EC 2.7.6.3). Catalysed by 2-amino-4-hydroxy-6-hydroxymethyldihydropteridine diphosphokinase: QR97_07275.
9. From the product of step 7: 6-(Hydroxymethyl)-7,8-dihydropterin <=> Dihydropteroate. 6-(Hydroxymethyl)-7,8-dihydropterin + 4-Aminobenzoate <=> Dihydropteroate + H2O (R03066, EC 2.5.1.15). Catalysed by dihydropteroate synthase: QR97_07290.
10. From the product of step 8: 6-Hydroxymethyl-7,8-dihydropterin diphosphate <=> Dihydropteroate. 6-Hydroxymethyl-7,8-dihydropterin diphosphate + 4-Aminobenzoate <=> Diphosphate + Dihydropteroate (R03067, EC 2.5.1.15). Catalysed by dihydropteroate synthase: QR97_07290.
11. Dihydropteroate <=> Dihydrofolate. ATP + Dihydropteroate + L-Glutamate <=> ADP + Orthophosphate + Dihydrofolate (R02237, EC 6.3.2.12, 6.3.2.17). Catalysed by dihydrofolate synthase / folylpolyglutamate synthase: QR97_12555.
12. Dihydrofolate <=> Tetrahydrofolate. Reaction R00936 or R00939. No gene is listed for this step.

## Reaction sequence 54 (genes listed for only part of it)
1. Uroporphyrinogen III <=> Precorrin 2. Reaction R03194 (QR97_29770, QR97_00240), as in step 6 of reaction sequence 14.
2. Precorrin 2 <=> Precorrin 3A. S-Adenosyl-L-methionine + Precorrin 2 <=> S-Adenosyl-L-homocysteine + Precorrin 3A + H+ (R03948, EC 2.1.1.130). Catalysed by precorrin-2/cobalt-factor-2 C20-methyltransferase: QR97_33390.
3. Precorrin 3A <=> Precorrin 3B. Reaction R05217. No gene is listed for this step.
4. Precorrin 3B <=> Precorrin 4. S-Adenosyl-L-methionine + Precorrin 3B <=> S-Adenosyl-L-homocysteine + Precorrin 4 (R05180, EC 2.1.1.131). Catalysed by cobalt-precorrin 5A hydrolase / cobalt-factor III methyltransferase / precorrin-3B C17-methyltransferase: QR97_33370.
5. Precorrin 4 <=> Precorrin 5. S-Adenosyl-L-methionine + Precorrin 4 <=> S-Adenosyl-L-homocysteine + Precorrin 5 (R05181, EC 2.1.1.133). Catalysed by precorrin-4/cobalt-precorrin-4 C11-methyltransferase: QR97_33380.
6. Precorrin 5 <=> Precorrin 6X. Precorrin 6X + Acetate + S-Adenosyl-L-homocysteine <=> Precorrin 5 + S-Adenosyl-L-methionine + H2O (R05219, EC 2.1.1.152). Catalysed by precorrin-6A synthase: QR97_34890.
7. Precorrin 6X <=> Precorrin 6Y. Precorrin 6Y + NADP+ <=> Precorrin 6X + NADPH + H+ (R05150, EC 1.3.1.54). Catalysed by precorrin-6A/cobalt-precorrin-6A reductase: QR97_34885.
8. Precorrin 6Y <=> Precorrin 8X. 2 S-Adenosyl-L-methionine + Precorrin 6Y <=> 2 S-Adenosyl-L-homocysteine + Precorrin 8X + CO2 (R05149, EC 2.1.1.132). Catalysed by precorrin-6B C5,15-methyltransferase / cobalt-precorrin-6B C5,C15-methyltransferase: QR97_29760, QR97_33375.
9. Precorrin 8X <=> Hydrogenobyrinate (R05177, EC 5.4.99.61). Catalysed by precorrin-8X/cobalt-precorrin-8 methylmutase: QR97_33365.
10. Hydrogenobyrinate <=> Hydrogenobyrinate a,c diamide. Hydrogenobyrinate + 2 L-Glutamine + 2 ATP + 2 H2O <=> Hydrogenobyrinate a,c diamide + 2 Orthophosphate + 2 L-Glutamate + 2 ADP (R05224, EC 6.3.5.9). Catalysed by cobyrinic acid a,c-diamide synthase: QR97_33395.
11. Hydrogenobyrinate a,c diamide <=> Cob(II)yrinate a,c diamide. Hydrogenobyrinate a,c diamide + Cobalt ion + ATP + H2O <=> Cob(II)yrinate a,c diamide + Orthophosphate + ADP + H+ (R05227, EC 6.6.1.2). Catalysed by cobaltochelatase CobN: cobN (QR97_27760).

## Reaction sequence 55 (genes listed for only part of it)
1. 5-Phospho-alpha-D-ribose 1-diphosphate <=> 1-(5-Phospho-D-ribosyl)-ATP. 1-(5-Phospho-D-ribosyl)-ATP + Diphosphate <=> ATP + 5-Phospho-alpha-D-ribose 1-diphosphate (R01071, EC 2.4.2.17). Catalysed by ATP phosphoribosyltransferase: QR97_29940.
2. 1-(5-Phospho-D-ribosyl)-ATP <=> Phosphoribosyl-AMP. 1-(5-Phospho-D-ribosyl)-ATP + H2O <=> Phosphoribosyl-AMP + Diphosphate (R04035, EC 3.6.1.31). Catalysed by phosphoribosyl-ATP pyrophosphohydrolase: hisE (QR97_29935).
3. Phosphoribosyl-AMP <=> 5-(5-Phospho-D-ribosylaminoformimino)-1-(5-phosphoribosyl)-imidazole-4-carboxamide. Reaction R04037. No gene is listed for this step.
4. 5-(5-Phospho-D-ribosylaminoformimino)-1-(5-phosphoribosyl)-imidazole-4-carboxamide <=> N-(5'-Phospho-D-1'-ribulosylformimino)-5-amino-1-(5''-phospho-D-ribosyl)-4-imidazolecarboxamide (R04640, EC 5.3.1.16). Catalysed by phosphoribosyl isomerase A: QR97_26450.
5. N-(5'-Phospho-D-1'-ribulosylformimino)-5-amino-1-(5''-phospho-D-ribosyl)-4-imidazolecarboxamide <=> D-erythro-1-(Imidazol-4-yl)glycerol 3-phosphate. N-(5'-Phospho-D-1'-ribulosylformimino)-5-amino-1-(5''-phospho-D-ribosyl)-4-imidazolecarboxamide + L-Glutamine <=> D-erythro-1-(Imidazol-4-yl)glycerol 3-phosphate + 1-(5'-Phosphoribosyl)-5-amino-4-imidazolecarboxamide + L-Glutamate (R04558, EC 4.3.2.10). Catalysed by imidazole glycerol-phosphate synthase subunit HisF: QR97_26460; imidazole glycerol-phosphate synthase subunit HisH: QR97_26445.
6. D-erythro-1-(Imidazol-4-yl)glycerol 3-phosphate <=> 3-(Imidazol-4-yl)-2-oxopropyl phosphate. D-erythro-1-(Imidazol-4-yl)glycerol 3-phosphate <=> 3-(Imidazol-4-yl)-2-oxopropyl phosphate + H2O (R03457, EC 4.2.1.19). Catalysed by imidazoleglycerol-phosphate dehydratase: QR97_26435.
7. 3-(Imidazol-4-yl)-2-oxopropyl phosphate <=> L-Histidinol phosphate. L-Histidinol phosphate + 2-Oxoglutarate <=> 3-(Imidazol-4-yl)-2-oxopropyl phosphate + L-Glutamate (R03243, EC 2.6.1.9). Catalysed by histidinol-phosphate aminotransferase: QR97_03995, QR97_26430, QR97_36925.
8. L-Histidinol phosphate <=> L-Histidinol. L-Histidinol phosphate + H2O <=> L-Histidinol + Orthophosphate (R03013, EC 3.1.3.15). Catalysed by histidinol-phosphatase: QR97_16200.
9. L-Histidinol <=> L-Histidinal. L-Histidinol + NAD+ <=> L-Histidinal + NADH + H+ (R03012, EC 1.1.1.23). Catalysed by histidinol dehydrogenase: QR97_26425.
10. L-Histidinal <=> L-Histidine. L-Histidinal + H2O + NAD+ <=> L-Histidine + NADH + H+ (R01163, EC 1.1.1.23). Catalysed by histidinol dehydrogenase: QR97_26425.

## Reaction sequence 56 (genes listed for only part of it)
1. L-Glutamate <=> L-Glutamyl-tRNA(Glu). tRNA(Glu) + L-Glutamate + ATP <=> L-Glutamyl-tRNA(Glu) + Diphosphate + AMP (R05578, EC 6.1.1.17). Catalysed by glutamyl-tRNA synthetase: QR97_09325, QR97_19030.
2. L-Glutamyl-tRNA(Glu) <=> (S)-4-Amino-5-oxopentanoate. Reaction R04109 (QR97_00230), as in step 1 of reaction sequence 12.
3. (S)-4-Amino-5-oxopentanoate <=> 5-Aminolevulinate. Reaction R02272 (QR97_17630, QR97_36475), as in step 2 of reaction sequence 12.
4. 5-Aminolevulinate <=> Porphobilinogen. Reaction R00036 (QR97_00260), as in step 3 of reaction sequence 12.
5. Porphobilinogen <=> Hydroxymethylbilane. Reaction R00084 (QR97_00235, QR97_32005), as in step 4 of reaction sequence 12.
6. Hydroxymethylbilane <=> Uroporphyrinogen III. Reaction R03165 (QR97_17395, QR97_00240), as in step 5 of reaction sequence 12.
7. Uroporphyrinogen III <=> Coproporphyrinogen III. Reaction R03197 (QR97_22445), as in step 6 of reaction sequence 12.
8. Coproporphyrinogen III <=> Protoporphyrinogen IX. Reaction R03220 or R06895. No gene is listed for this step.
9. Protoporphyrinogen IX <=> Protoporphyrin. Protoporphyrinogen IX + 3 Oxygen <=> Protoporphyrin + 3 Hydrogen peroxide (R03222, EC 1.3.3.4). Catalysed by protoporphyrinogen/coproporphyrinogen III oxidase: QR97_22490.
10. Protoporphyrin <=> Heme. Protoporphyrin + Fe2+ <=> Heme + 2 H+ (R00310, EC 4.98.1.1). Catalysed by protoporphyrin/coproporphyrin ferrochelatase: QR97_23670.

## Reaction sequence 57 (genes listed for only part of it)
1. L-Lysine <=> 5-Aminopentanamide. L-Lysine + Oxygen <=> 5-Aminopentanamide + CO2 + H2O (R00449, EC 1.13.12.2). Catalysed by lysine 2-monooxygenase: QR97_29880.
2. 5-Aminopentanamide <=> 5-Aminopentanoate. 5-Aminopentanamide + H2O <=> 5-Aminopentanoate + Ammonia (R02273, EC 3.5.1.30). Catalysed by 5-aminopentanamidase: QR97_29875.
3. 5-Aminopentanoate <=> 5-Oxopentanoate. 5-Aminopentanoate + 2-Oxoglutarate <=> 5-Oxopentanoate + L-Glutamate (R02274, EC 2.6.1.48). Catalysed by 4-aminobutyrate aminotransferase / (S)-3-amino-2-methylpropionate transaminase / 5-aminovalerate transaminase: QR97_19225.
4. 5-Oxopentanoate <=> Glutarate. 5-Oxopentanoate + NAD+ + H2O <=> Glutarate + NADH + H+ (R02401, EC 1.2.1.20). Catalysed by succinate-semialdehyde dehydrogenase / glutarate-semialdehyde dehydrogenase: QR97_20290, gabD2.
5. Glutarate + 2-Oxoglutarate <=> (S)-2-Hydroxyglutarate + Succinate. Reaction R12216. No gene is listed for this step.
6. (S)-2-Hydroxyglutarate <=> 2-Oxoglutarate. (S)-2-Hydroxyglutarate + Quinone <=> 2-Oxoglutarate + Hydroquinone (R12217, EC 1.1.5.13). Catalysed by (S)-2-hydroxyglutarate dehydrogenase: QR97_14135.
7. From the product of step 4: Glutarate <=> Glutaryl-CoA. Reaction R13035. No gene is listed for this step.
8. Glutaryl-CoA <=> Crotonoyl-CoA. Glutaryl-CoA + Electron-transferring flavoprotein <=> Crotonoyl-CoA + Reduced electron-transferring flavoprotein + CO2 (R02488, EC 1.3.8.6). Catalysed by glutaryl-CoA dehydrogenase: QR97_10550, QR97_26040.

Name of this pathway: Metabolic pathways - Streptomyces sp. PBH53
KEGG pathway stpb01100
